MegaModel for ASV00410 from 2 GCFs (ModelSEED/ProjectNotebooks): Arginine and proline metabolism
Organism: an organism or community that the file does not name
15 reactions and 16 genes.
The model file names no subsystems; reactions are grouped by the subsystem or pathway that their identifiers have in BiGG, VMH, KEGG or MetaCyc, so a group may be only a fragment of its pathway.

- 1-Pyrroline-4-hydroxy-2-carboxylate + H2O + H+ <-> 2,5-Dioxopentanoate + Ammonium in the cytosol. 1-Pyrroline-4-hydroxy-2-carboxylate aminohydrolase (decyclizing) (EC 3.5.4.22), encoded by g.24438.CDS.1177. MetaNetX MNXR93752.
- 4-Aminobutanal + H2O + NAD+ -> 4-Aminobutanoate + 2 H+ + NADH in the cytosol. Aminobutyraldehyde Dehydrogenase (EC 1.2.1.-, 1.2.1.19, 1.2.1.3), encoded by g.24438.CDS.428. Rhea 19108; KEGG R02549; MetaNetX MNXR95191.
- N(omega)-(L-Arginino)succinate <-> L-arginine + Fumarate in the cytosol. Argininosuccinate Lyase (EC 4.3.2.1), encoded by 1127131.3.1560_25.peg. Rhea 24023; KEGG R01086; MetaNetX MNXR95948.
- L-arginine + H2O -> L-citrulline + Ammonium in the cytosol. Arginine deiminase (EC 3.5.3.6), encoded by g.24438.CDS.481 or g.24438.CDS.481. MetaNetX MNXR81722.
- Ornithine + Carbamoyl phosphate <-> L-citrulline + H+ + phosphate in the cytosol. ornithine carbamoyltransferase (EC 2.1.3.3), encoded by 1127131.3.950_21.peg. MetaNetX MNXR51003.
- 2 ATP + L-glutamine + H2O + Bicarbonate -> 2 ADP + Carbamoyl phosphate + L-glutamate + 2 H+ + phosphate in the cytosol. Carbamoyl-Phosphate Synthase (Glutamine-Hydrolysing) (EC 6.3.5.5), encoded by 1127131.3.1557_4.peg or 1127131.3.1558_1.peg or 1127131.3.630_1.peg or 1127131.3.631_4.peg. Rhea 18636; KEGG R00575; MetaNetX MNXR96485.
- N(2)-acetyl-L-ornithine + Carbamoyl phosphate -> N-Acetyl-L-citrulline + phosphate in the cytosol. N-acetylornithine carbamoyltransferase (EC 2.1.3.9), encoded by 1127131.3.peg.950. MetaNetX MNXR8742.
- erythro-4-hydroxy-L-glutamate(1-) + 2-Oxoglutarate -> 4-hydroxy-2-oxoglutarate(2-) + L-glutamate in the cytosol. L-Erythro-4-Hydroxyglutamate:2-Oxoglutarate Aminotransferase (EC 2.6.1.1), encoded by g.24438.CDS.1275 or g.24438.CDS.951. MetaNetX MNXR33771.
- L-Glutamate 5-semialdehyde -> 1-Pyrroline-5-carboxylate + H2O + H+ in the cytosol. L-Glutamate 5-Semialdehyde Dehydratase (Spontaneous), no gene assigned. Rhea 28237; KEGG R03314; MetaNetX MNXR99897.
- NADP+ + L-proline <-> 1-Pyrroline-5-carboxylate + 2 H+ + NADPH in the cytosol. L-ProlineNADP+ 5-oxidoreductase (EC 1.5.1.2), encoded by 1127131.3.peg.415. MetaNetX MNXR7299.
- gamma-glutamyl-gamma-butyraldehyde + H2O + NAD+ <-> gamma-glutamyl-gamma aminobutyric acid + 2 H+ + NADH in the cytosol. Gamma-glutamyl-gamma aminobutyric acid dehydrogenase, NAD (EC 1.2.1.-), encoded by g.24438.CDS.428. MetaNetX MNXR85589.
- 5-Methylthioadenosine + H2O -> 5-Methylthio-D-ribose + Adenine in the cytosol. methylthioadenosine nucleosidase (EC 3.2.2.16), encoded by g.24438.CDS.163 and g.24438.CDS.163. MetaNetX MNXR3638.
- H+ + Ornithine -> Putrescine + CO2 in the cytosol. Ornithine Decarboxylase (EC 4.1.1.17), encoded by g.24438.CDS.207. Rhea 22967; KEGG R00670; MetaNetX MNXR102209.
- NAD+ + L-proline -> 1-Pyrroline-5-carboxylate + 2 H+ + NADH in the cytosol. L-ProlineNAD+ 5-Oxidoreductase (EC 1.5.1.2, 1.5.99.8), encoded by g.24438.CDS.437. Rhea 14108; KEGG R01248; MetaNetX MNXR102303.
- N2-Succinyl-L-arginine + 2 H2O + 2 H+ -> N2-Succinyl-L-ornithine + CO2 + 2 Ammonium in the cytosol. Succinylarginine dihydrolase (EC 2.6.1.69), encoded by g.24438.CDS.481. MetaNetX MNXR84149.